# DNA replication - Ruegeria sp. TM1040
KEGG pathway sit03030
Organism: Ruegeria sp. TM1040 (Prokaryotes > Bacteria > Alphaproteobacteria > Ruegeria)
Genes are placed on KEGG's reference pathway by orthology. The organism may not use every step.
Class: Genetic Information Processing > Replication and repair

Genes
  TM1040_2858: DNA polymerase III epsilon subunit [K02342; EC 2.7.7.7]
  TM1040_3669: DNA polymerase III epsilon subunit [K02342; EC 2.7.7.7]
  TM1040_0500: DNA polymerase III alpha subunit [K02337; EC 2.7.7.7]
  TM1040_0166: DNA polymerase III subunits gamma and tau [K02343; EC 2.7.7.7]
  TM1040_3592: DNA polymerase III, delta prime subunit [K02341; EC 2.7.7.7]
  TM1040_0043: DNA polymerase III, delta subunit [K02340; EC 2.7.7.7]
  TM1040_0951: DNA polymerase III chi subunit HolC [K02339; EC 2.7.7.7]
  TM1040_0002: DNA polymerase III, beta subunit [K02338; EC 2.7.7.7]
  TM1040_1778: replicative DNA helicase [K02314; EC 5.6.2.3]
  TM1040_2142: DNA primase [K02316; EC 2.7.7.101]
  ssb (TM1040_0796): Single-strand binding protein [K03111]
  TM1040_1425: single-strand binding protein [K03111]
  ssb (TM1040_1676): Single-strand binding protein [K03111]
  TM1040_2573: ribonuclease H [K03469; EC 3.1.26.4]
  TM1040_2650: RNase HII [K03470; EC 3.1.26.4]
  TM1040_2764: DNA polymerase I [K02335; EC 2.7.7.7]
  TM1040_1398: DNA ligase NAD-dependent [K01972; EC 6.5.1.2]
